EMBL GEMs Alistipes indistinctus YIT 12060: Cysteine Metabolism
Organism: Alistipes indistinctus YIT 12060
8 reactions and 10 genes.
The model file names no subsystems; reactions are grouped by the subsystem or pathway that their identifiers have in BiGG, VMH, KEGG or MetaCyc, so a group may be only a fragment of its pathway.

1. Alanyl aminopeptidase (cys-gly), EC 3.4.13.18
   Cys-Gly + H2O → L-Cysteine + Glycine  (cytosol)
   Genes: NQ495_RS04600 [WP_009134127_1] or NQ495_RS04135 [WP_009134217_1]

2. Cysteine Desulfhydrase, EC 4.4.1.8
   L-Cysteine + H2O → Hydrogen sulfide + Ammonium + Pyruvate  (cytosol)
   Genes: NQ495_RS10710 [WP_009133254_1]

3. Cysteine synthase, EC 2.5.1.65
   O-Acetyl-L-serine + Hydrogen sulfide → Acetate + L-Cysteine + H+  (cytosol)
   Genes: NQ495_RS06470 [WP_009133766_1] or cysK [WP_009133768_1]

4. Cysteine transaminase, EC 2.6.1.3
   2-Oxoglutarate + L-Cysteine ⇌ L-Glutamate + Mercaptopyruvate  (cytosol)
   Genes: NQ495_RS04815 [WP_009134085_1]

5. 3',5'-bisphosphate nucleotidase, EC 3.1.3.7
   H2O + Adenosine 3',5'-bisphosphate → AMP + Phosphate  (cytosol)
   Genes: cysQ [WP_009133249_1] or surE [WP_009133887_1]

6. Sulfate adenyltransferase, EC 2.7.7.4
   ATP + GTP + H2O + Sulfate → Adenosine 5'-phosphosulfate + GDP + Phosphate + Diphosphate  (cytosol)
   Genes: tuf [WP_009133745_1]

7. Adenylyl-sulfate kinase, EC 2.7.1.25
   Adenosine 5'-phosphosulfate + ATP → ADP + H+ + 3'-Phosphoadenylyl sulfate  (cytosol)

8. Serine O-acetyltransferase, EC 2.3.1.30
   Acetyl-CoA + L-Serine ⇌ O-Acetyl-L-serine + Coenzyme A  (cytosol)
   Genes: epsC [WP_009133772_1]